Cardiolipin Biosynthesis CL(i-12:0/i-20:0/a-21:0/23:0) (SMP0478882, PW500718)

Organism: Homo sapiens
Category: Metabolite Pathway / Metabolic

Description
Cardiolipin (CL) is an important component of the inner mitochondrial membrane where it constitutes about 20% of the total lipid composition. It is essential for the optimal function of numerous enzymes that are involved in mitochondrial energy metabolism (Wikipedia). Cardiolipin biosynthesis occurs mainly in the mitochondria, but there also exists an alternative synthesis route for CDP-diacylglycerol that takes place in the endoplasmic reticulum. This second route may supplement this pathway. All membrane-localized enzymes are coloured dark green in the image. First, dihydroxyacetone phosphate (or glycerone phosphate) from glycolysis is used by the cytosolic enzyme glycerol-3-phosphate dehydrogenase [NAD(+)] to synthesize sn-glycerol 3-phosphate. Second, the mitochondrial outer membrane enzyme glycerol-3-phosphate acyltransferase esterifies an acyl-group to the sn-1 position of sn-glycerol 3-phosphate to form 1-acyl-sn-glycerol 3-phosphate (lysophosphatidic acid or LPA). Third, the enzyme 1-acyl-sn-glycerol-3-phosphate acyltransferase converts LPA into phosphatidic acid (PA or 1,2-diacyl-sn-glycerol 3-phosphate) by esterifying an acyl-group to the sn-2 position of the glycerol backbone. PA is then transferred to the inner mitochondrial membrane to continue cardiolipin synthesis. Fourth, magnesium-dependent phosphatidate cytidylyltransferase catalyzes the conversion of PA into CDP-diacylglycerol. Fifth, CDP-diacylglycerol--glycerol-3-phosphate 3-phosphatidyltransferase synthesizes phosphatidylglycerophosphate (PGP). Sixth, phosphatidylglycerophosphatase and protein-tyrosine phosphatase dephosphorylates PGP to form phosphatidylglycerol (PG). Last, cardiolipin synthase catalyzes the synthesis of cardiolipin by transferring a phosphatidyl group from a second CDP-diacylglycerol to PG. It requires a divalent metal cation cofactor.

Proteins
Glycerol-3-phosphate dehydrogenase [NAD(+)], cytoplasmic (GPD1, P21695); 1-Acyl-sn-glycerol-3-phosphate acyltransferase epsilon (AGPAT5, Q9NUQ2); Phosphatidate cytidylyltransferase 2 (CDS2, O95674); CDP-diacylglycerol--glycerol-3-phosphate 3-phosphatidyltransferase, mitochondrial (PGS1, Q32NB8); Phosphatidylglycerophosphatase and protein-tyrosine phosphatase 1 (PTPMT1, Q8WUK0); Cardiolipin synthase (CRLS1, Q9UJA2); Glycerol-3-phosphate acyltransferase

Genes in the diagram
GPAM

Metabolites
CDP-DG(i-12:0/i-20:0); Coenzyme A; Cytidine monophosphate; Cytidine triphosphate; Dihydroxyacetone phosphate; Glycerol 3-phosphate; Hydrogen Ion; Isododecanoyl-CoA; Isoeicosanoyl-CoA; LysoPA(i-12:0/0:0); NAD; NADH; PA(i-12:0/i-20:0); PG(16:0/16:0); PGP(i-12:0/i-20:0); Phosphate; Pyrophosphate; Water

Reactions among these elements
1. Dihydroxyacetone phosphate + NADH => Glycerol 3-phosphate + NAD; enzyme: Glycerol-3-phosphate dehydrogenase [NAD(+)], cytoplasmic (GPD1)
2. Isododecanoyl-CoA + Glycerol 3-phosphate => Coenzyme A + LysoPA(i-12:0/0:0); enzyme: Glycerol-3-phosphate acyltransferase (GPAM)
3. LysoPA(i-12:0/0:0) + Isoeicosanoyl-CoA => PA(i-12:0/i-20:0) + Coenzyme A; enzyme: 1-Acyl-sn-glycerol-3-phosphate acyltransferase epsilon (AGPAT5)
4. Cytidine triphosphate + PA(i-12:0/i-20:0) => Pyrophosphate + CDP-DG(i-12:0/i-20:0); enzyme: Phosphatidate cytidylyltransferase 2 (CDS2)
5. CDP-DG(i-12:0/i-20:0) + Glycerol 3-phosphate => PGP(i-12:0/i-20:0) + Cytidine monophosphate; enzyme: CDP-diacylglycerol--glycerol-3-phosphate 3-phosphatidyltransferase, mitochondrial (PGS1)

References
PMID 16678169, PMID 21173190, PMID 22409430, PMID 24549054, PMID 7772607, PMID 14702039, PMID 17974005